GCA_009680455.1 (dienerlab/2026_strain_course): D-glucarate degradation I
Organism: an organism or community that the file does not name
3 reactions and 2 genes.

1. (R)-Glycerate:NAD+ oxidoreductase, EC 1.1.1.60
   H+ + Tartronate semialdehyde + NADH -> NAD + Glycerate  (cytosol)
   Genes: WKRD01000007_1_27

2. ATP:(R)-glycerate 2-phosphotransferase, EC 2.7.1.165
   ATP + Glycerate -> H+ + ADP + 2-Phospho-D-glycerate  (cytosol)
   Genes: WKRD01000007_1_28

3. (R)-Glycerate:NADP+ oxidoreductase, EC 1.1.1.60
   H+ + Tartronate semialdehyde + NADPH -> NADP + Glycerate  (cytosol)
   Genes: WKRD01000007_1_27